FOLATE-SYN-GS1 in an organism or community that the file does not name
Subsystem of filtered-Reactions.tbl (DriesClose/Validation-PaRMMoSaHN), a genome-scale metabolic model of an organism or community that the file does not name. It holds 15 reactions and 3 genes.

1. GTP 7,8-8,9-dihydrolase, EC 3.5.4.16
   H2O + GTP => 2 H+ + Formate + 7,8-Dihydroneopterin 3'-triphosphate  (cytosol)
   Genes: EABAIN_06155

2. formamidopyrimidine nucleoside triphosphate amidohydrolase, EC 3.5.4.16
   H2O + Formamidopyrimidine nucleoside triphosphate <=> H+ + Formate + 2,5-Diaminopyrimidine nucleoside triphosphate  (cytosol)
   Genes: EABAIN_06155

3. 2,5-Diaminopyrimidine nucleoside triphosphate mutase, EC 3.5.4.16
   2,5-Diaminopyrimidine nucleoside triphosphate <=> 2,5-Diamino-6-(5'-triphosphoryl-3',4'-trihydroxy-2'-oxopentyl)- amino-4-oxopyrimidine  (cytosol)
   Genes: EABAIN_06155

4. 2-Amino-4-hydroxy-6-(erythro-1,2,3-trihydroxypropyl) dihydropteridine triphosphate hydrolase, EC 3.5.4.16
   2,5-Diamino-6-(5'-triphosphoryl-3',4'-trihydroxy-2'-oxopentyl)- amino-4-oxopyrimidine => H2O + 7,8-Dihydroneopterin 3'-triphosphate  (cytosol)
   Genes: EABAIN_06155

5. GTP 8,9-hydrolase, EC 3.5.4.16
   H2O + GTP => H+ + Formamidopyrimidine nucleoside triphosphate  (cytosol)
   Genes: EABAIN_06155

6. 10-Formyltetrahydrofolate:L-glutamate ligase (ADP-forming), EC 6.3.2.12
   ATP + L-Glutamate + 10-Formyltetrahydrofolate => Phosphate + H+ + ADP + 10-Formyl-THF-L-glutamate  (cytosol)
   Genes: EABAIN_06170

7. 2-amino-4-hydroxy-6-hydroxymethyl-7,8-dihydropteridine:4-aminobenzoate 2-amino-4-hydroxydihydropteridine-6-methenyltransferase, EC 2.5.1.15
   ABEE + 6-hydroxymethyl dihydropterin => H2O + Dihydropteroate  (cytosol)

8. 7,8-dihydropteroate:L-glutamate ligase (ADP-forming), EC 6.3.2.12
   ATP + L-Glutamate + Dihydropteroate => Phosphate + H+ + ADP + Dihydrofolate  (cytosol)
   Genes: EABAIN_06170

9. 5,6,7,8-Tetrahydrofolate:NAD+ oxidoreductase, EC 1.5.1.3, 1.5.1.4
   NAD + Tetrahydrofolate <=> H+ + NADH + Dihydrofolate  (cytosol)
   Genes: EABAIN_06130

10. 5,6,7,8-Tetrahydrofolate:NADP+ oxidoreductase, EC 1.5.1.3, 1.5.1.4
   NADP + Tetrahydrofolate <=> H+ + NADPH + Dihydrofolate  (cytosol)
   Genes: EABAIN_06130

11. Dihydrofolate:NAD+ oxidoreductase, EC 1.5.1.3, 1.5.1.4
   NAD + Dihydrofolate <=> H+ + NADH + Folate  (cytosol)
   Genes: EABAIN_06130

12. Dihydrofolate:NADP+ oxidoreductase, EC 1.5.1.3, 1.5.1.4
   H+ + NADPH + Folate => NADP + Dihydrofolate  (cytosol)
   Genes: EABAIN_06130

13. 5,6,7,8-tetrahydrofolate:NADP+ oxidoreductase, EC 1.5.1.3, 1.5.1.4
   2 H+ + 2 NADPH + Folate => 2 NADP + Tetrahydrofolate  (cytosol)
   Genes: EABAIN_06130

14. 5,6,7,8-Tetrahydrofolate:NAD+ oxidoreductase, EC 1.5.1.3, 1.5.1.4
   2 H+ + 2 NADH + Folate => 2 NAD + Tetrahydrofolate  (cytosol)
   Genes: EABAIN_06130

15. 2-amino-4-hydroxy-6-hydroxymethyl-7,8-dihydropteridine-diphosphate:4-aminobenzoate 2-amino-4-hydroxydihydropteridine-6-methenyltransferase, EC 2.5.1.15
   ABEE + 2-Amino-4-hydroxy-6-hydroxymethyl-7-8-dihydropteridinediphosphate => PPi + H+ + Dihydropteroate  (cytosol)

Genes: EABAIN_06155, EABAIN_06130, EABAIN_06170